Pathway: Alanine, aspartate and glutamate metabolism - Sulfitobacter sp. PM12
KEGG pathway sulp00250
Organism: Sulfitobacter sp. PM12 (Prokaryotes > Bacteria > Alphaproteobacteria > Sulfitobacter)
Genes are placed on KEGG's reference pathway by orthology. The organism may not use every step.
Only part of this genome's gene assignments is listed here.
Class: Metabolism > Amino acid metabolism

## GABA (gamma-Aminobutyrate) shunt (module M00027, partly present)
(1) L-Glutamate => 4-Aminobutanoate. Reaction R00261.
(2) 4-Aminobutanoate <=> Succinate semialdehyde. 4-Aminobutanoate + 2-Oxoglutarate <=> Succinate semialdehyde + L-Glutamate (R01648, EC 2.6.1.19). Catalysed by 4-aminobutyrate aminotransferase / (S)-3-amino-2-methylpropionate transaminase / 5-aminovalerate transaminase: gabT (AADW22_01530).
(3) Succinate semialdehyde => Succinate. Succinate semialdehyde + NAD+ + H2O <=> Succinate + NADH + H+ (R00713, EC 1.2.1.16). Catalysed by succinate-semialdehyde dehydrogenase / glutarate-semialdehyde dehydrogenase: AADW22_03090. Alternatively: Succinate semialdehyde + NADP+ + H2O <=> Succinate + NADPH + H+ (R00714, EC 1.2.1.16, 1.2.1.79). Catalysed by succinate-semialdehyde dehydrogenase / glutarate-semialdehyde dehydrogenase: AADW22_03090.

## Further reactions
- L-Glutamate <=> Ammonia + 2-Oxoglutarate. L-Glutamate + NADP+ + H2O <=> 2-Oxoglutarate + Ammonia + NADPH + H+ (R00248, EC 1.4.1.13). Catalysed by glutamate synthase (NADPH) large chain: gltB (AADW22_02380).
- L-Glutamine + 2-Oxoglutarate => L-Glutamate. 2 L-Glutamate + NADP+ <=> L-Glutamine + 2-Oxoglutarate + NADPH + H+ (R00114, EC 1.4.1.13). Catalysed by glutamate synthase (NADPH) large chain: gltB.
- L-Glutamine => Ammonia + L-Glutamate. L-Glutamine + H2O <=> L-Glutamate + Ammonia (R00256, EC 3.5.1.2, 6.3.5.5). Catalysed by carbamoyl-phosphate synthase large subunit: carB (AADW22_13120); carbamoyl-phosphate synthase small subunit: carA (AADW22_11830); phosphoribosylformylglycinamidine synthase subunit PurQ / glutaminase: purQ (AADW22_10395).
- L-Glutamine => Carbamoyl phosphate. 2 ATP + L-Glutamine + HCO3- + H2O <=> 2 ADP + Orthophosphate + L-Glutamate + Carbamoyl phosphate (R00575, EC 6.3.5.5). Catalysed by carbamoyl-phosphate synthase large subunit: carB; carbamoyl-phosphate synthase small subunit: carA.
- L-Glutamine => D-Glucosamine 6-phosphate. L-Glutamine + D-Fructose 6-phosphate <=> L-Glutamate + D-Glucosamine 6-phosphate (R00768, EC 2.6.1.16). Catalysed by glutamine---fructose-6-phosphate transaminase (isomerizing): glmS (AADW22_11430).
- L-Glutamine => 5-Phosphoribosylamine. 5-Phosphoribosylamine + Diphosphate + L-Glutamate <=> L-Glutamine + 5-Phospho-alpha-D-ribose 1-diphosphate + H2O (R01072, EC 2.4.2.14). Catalysed by amidophosphoribosyltransferase: purF (AADW22_11140).
- (S)-1-Pyrroline-5-carboxylate <=> L-Glutamate. (S)-1-Pyrroline-5-carboxylate + NAD+ + 2 H2O <=> L-Glutamate + NADH + H+ (R00707, EC 1.2.1.88). Catalysed by RHH-type transcriptional regulator, proline utilization regulon repressor / proline dehydrogenase / delta 1-pyrroline-5-carboxylate dehydrogenase: putA (AADW22_12520).
- (S)-1-Pyrroline-5-carboxylate <=> L-Glutamate. (S)-1-Pyrroline-5-carboxylate + NADP+ + 2 H2O <=> L-Glutamate + NADPH + H+ (R00708, EC 1.2.1.88). Catalysed by RHH-type transcriptional regulator, proline utilization regulon repressor / proline dehydrogenase / delta 1-pyrroline-5-carboxylate dehydrogenase: putA.
- Pyruvate => L-Alanine. L-Alanine + NAD+ + H2O <=> Pyruvate + Ammonia + NADH + H+ (R00396, EC 1.4.1.1). Catalysed by alanine dehydrogenase: ald (AADW22_03545).
- L-Aspartate <=> L-Asparagine. ATP + L-Aspartate + L-Glutamine + H2O <=> AMP + Diphosphate + L-Asparagine + L-Glutamate (R00578, EC 6.3.5.4). Catalysed by asparagine synthase (glutamine-hydrolysing): asnB (AADW22_18990).
- L-Aspartate => N6-(1,2-Dicarboxyethyl)-AMP. GTP + IMP + L-Aspartate <=> GDP + Orthophosphate + N6-(1,2-Dicarboxyethyl)-AMP (R01135, EC 6.3.4.4). Catalysed by adenylosuccinate synthase: AADW22_06905.
- N6-(1,2-Dicarboxyethyl)-AMP => Fumarate. N6-(1,2-Dicarboxyethyl)-AMP <=> Fumarate + AMP (R01083, EC 4.3.2.2). Catalysed by adenylosuccinate lyase: purB (AADW22_12085).
- L-Aspartate => N-(L-Arginino)succinate. ATP + L-Citrulline + L-Aspartate <=> AMP + Diphosphate + N-(L-Arginino)succinate (R01954, EC 6.3.4.5). Catalysed by argininosuccinate synthase: AADW22_02010.
- N-(L-Arginino)succinate => Fumarate. N-(L-Arginino)succinate <=> Fumarate + L-Arginine (R01086, EC 4.3.2.1). Catalysed by argininosuccinate lyase: argH (AADW22_04155).
